Pathway: Lysine degradation - Enterobacter hormaechei subsp. hoffmannii ECR091
KEGG pathway eclc00310
Organism: Enterobacter hormaechei subsp. hoffmannii ECR091 (Prokaryotes > Bacteria > Enterobacteria > Enterobacter)
Projected from a reference pathway through KEGG orthologs, so not all of it need apply to this organism.
Class: Metabolism > Amino acid metabolism

## Lysine degradation, bacteria, L-lysine => succinate (module M00956, partly present)
Step 1: L-Lysine => Cadaverine. L-Lysine <=> Cadaverine + CO2 (R00462, EC 4.1.1.18). Catalysed by lysine decarboxylase: ECR091_04115.
Step 2: Cadaverine => 5-Aminopentanal. Cadaverine + 2-Oxoglutarate <=> 5-Aminopentanal + L-Glutamate (R12214, EC 2.6.1.82). Catalysed by putrescine aminotransferase: ECR091_18800.
Step 3: 5-Aminopentanal => 5-Aminopentanoate. 5-Aminopentanal + NAD+ + H2O <=> 5-Aminopentanoate + NADH + H+ (R12215, EC 1.2.1.19). Catalysed by aminobutyraldehyde dehydrogenase: ECR091_11215.
Step 4: 5-Aminopentanoate <=> 5-Oxopentanoate. Reaction R02274. No gene is listed for this step.
Step 5: 5-Oxopentanoate <=> Glutarate. 5-Oxopentanoate + NAD+ + H2O <=> Glutarate + NADH + H+ (R02401, EC 1.2.1.20). Catalysed by succinate-semialdehyde dehydrogenase / glutarate-semialdehyde dehydrogenase: ECR091_02960, gabD (ECR091_19650).
Step 6: Glutarate + 2-Oxoglutarate => (S)-2-Hydroxyglutarate + Succinate. Reaction R12216. No gene is listed for this step.
Step 7: (S)-2-Hydroxyglutarate => 2-Oxoglutarate. Reaction R12217. No gene is listed for this step.

## Further reactions
  Crotonoyl-CoA => (S)-3-Hydroxybutanoyl-CoA. (S)-3-Hydroxybutanoyl-CoA <=> Crotonoyl-CoA + H2O (R03026, EC 4.2.1.17). Catalysed by enoyl-CoA hydratase: ECR091_10060; 3-hydroxyacyl-CoA dehydrogenase / enoyl-CoA hydratase / 3-hydroxybutyryl-CoA epimerase: fadJ (ECR091_15235); 3-hydroxyacyl-CoA dehydrogenase / enoyl-CoA hydratase / 3-hydroxybutyryl-CoA epimerase / enoyl-CoA isomerase: fadB (ECR091_21040).
  (S)-3-Hydroxybutanoyl-CoA <=> Acetoacetyl-CoA. (S)-3-Hydroxybutanoyl-CoA + NAD+ <=> Acetoacetyl-CoA + NADH + H+ (R01975, EC 1.1.1.35). Catalysed by 3-hydroxyacyl-CoA dehydrogenase / enoyl-CoA hydratase / 3-hydroxybutyryl-CoA epimerase: fadJ; 3-hydroxyacyl-CoA dehydrogenase / enoyl-CoA hydratase / 3-hydroxybutyryl-CoA epimerase / enoyl-CoA isomerase: fadB.
  Acetoacetyl-CoA => Acetyl-CoA. 2 Acetyl-CoA <=> CoA + Acetoacetyl-CoA (R00238, EC 2.3.1.9). Catalysed by acetyl-CoA C-acetyltransferase: ECR091_17405.
  L-Lysine <=> D-Lysine (R00460, EC 5.1.1.10). Catalysed by amino-acid racemase: ECR091_17340.
  2-Oxoadipate => (R)-2-Hydroxyglutarate. 2-Oxoadipate + Oxygen <=> (R)-2-Hydroxyglutarate + CO2 (R13011, EC 1.13.11.93). Catalysed by 2-oxoadipate dioxygenase/decarboxylase: ECR091_10335.
  (R)-2-Hydroxyglutarate <=> 2-Oxoglutarate (R13036, EC 1.1.-.-). Catalysed by (R)-2-hydroxyglutarate dehydrogenase: ECR091_08960.
  [Dihydrolipoyllysine-residue succinyltransferase] S-glutaryldihydrolipoyllysine => Glutaryl-CoA. Glutaryl-CoA + Enzyme N6-(dihydrolipoyl)lysine <=> CoA + [Dihydrolipoyllysine-residue succinyltransferase] S-glutaryldihydrolipoyllysine (R02571, EC 2.3.1.61). Catalysed by 2-oxoglutarate dehydrogenase E2 component (dihydrolipoamide succinyltransferase): ECR091_06385.
  Enzyme N6-(dihydrolipoyl)lysine => Enzyme N6-(lipoyl)lysine. Enzyme N6-(dihydrolipoyl)lysine + NAD+ <=> Enzyme N6-(lipoyl)lysine + NADH + H+ (R07618, EC 1.8.1.4). Catalysed by dihydrolipoyl dehydrogenase: ECR091_03775.
